Pathway: Amino sugar and nucleotide sugar metabolism - Mesomycoplasma hyopneumoniae 168-L
KEGG pathway mhyl00520
Organism: Mesomycoplasma hyopneumoniae 168-L (Prokaryotes > Bacteria > Mycoplasmatota > Mesomycoplasma)
The steps and any description are KEGG's general ones. This genome's genes are matched to them by orthology.
Class: Metabolism > Glycan biosynthesis and metabolism

[Reactions]
alpha-D-Glucose => alpha-D-Glucose 6-phosphate. ATP + alpha-D-Glucose <=> ADP + alpha-D-Glucose 6-phosphate (R01786, EC 2.7.1.2). Catalysed by glucokinase: MHP168L_526.
D-Fructose 6-phosphate <=> D-Mannose 6-phosphate. D-Mannose 6-phosphate <=> D-Fructose 6-phosphate (R00772, EC 5.3.1.8). Catalysed by mannose-6-phosphate isomerase: MHP168L_502.
D-Glucosamine 6-phosphate => D-Fructose 6-phosphate. D-Glucosamine 6-phosphate + H2O <=> D-Fructose 6-phosphate + Ammonia (R00765, EC 3.5.99.6). Catalysed by glucosamine-6-phosphate deaminase: MHP168L_583.
N-Acetyl-D-glucosamine 6-phosphate => D-Glucosamine 6-phosphate. N-Acetyl-D-glucosamine 6-phosphate + H2O <=> D-Glucosamine 6-phosphate + Acetate (R02059, EC 3.5.1.25). Catalysed by N-acetylglucosamine-6-phosphate deacetylase: MHP168L_580.
N-Acetyl-D-glucosamine => N-Acetyl-D-glucosamine 6-phosphate. Protein N(pi)-phospho-L-histidine + N-Acetyl-D-glucosamine <=> Protein histidine + N-Acetyl-D-glucosamine 6-phosphate (R05199, EC 2.7.1.193). Catalysed by sugar PTS system EIIA component: MHP168L_620; N-acetylglucosamine PTS system EIICBA or EIICB component: MHP168L_582.
N-Acetylmuramate => N-Acetylmuramic acid 6-phosphate. N-Acetylmuramate + Protein N(pi)-phospho-L-histidine <=> N-Acetylmuramic acid 6-phosphate + Protein histidine (R08559, EC 2.7.1.192). Catalysed by sugar PTS system EIIA component: MHP168L_620.
alpha-D-Glucose 6-phosphate <=> beta-D-Fructose 6-phosphate (R02740, EC 5.3.1.9). Catalysed by glucose-6-phosphate isomerase: MHP168L_542.
alpha-D-Glucose 6-phosphate <=> D-Fructose 6-phosphate (R13199, EC 5.3.1.9). Catalysed by glucose-6-phosphate isomerase: MHP168L_542.
D-Glucose => alpha-D-Glucose 6-phosphate. Protein N(pi)-phospho-L-histidine + D-Glucose <=> Protein histidine + alpha-D-Glucose 6-phosphate (R02738, EC 2.7.1.199). Catalysed by sugar PTS system EIIA component: MHP168L_620.
